Cardiolipin Biosynthesis CL(a-13:0/i-15:0/i-15:0/21:0) (SMP0563284)

Organism: Bos taurus
Category: Metabolite Pathway / Metabolic
Propagated by homology from SMP0396327

Summary
Cardiolipin (CL) is an important component of the inner mitochondrial membrane where it constitutes about 20% of the total lipid composition. It is essential for the optimal function of numerous enzymes that are involved in mitochondrial energy metabolism (Wikipedia). Cardiolipin biosynthesis occurs mainly in the mitochondria, but there also exists an alternative synthesis route for CDP-diacylglycerol that takes place in the endoplasmic reticulum. This second route may supplement this pathway. All membrane-localized enzymes are coloured dark green in the image. First, dihydroxyacetone phosphate (or glycerone phosphate) from glycolysis is used by the cytosolic enzyme glycerol-3-phosphate dehydrogenase [NAD(+)] to synthesize sn-glycerol 3-phosphate. Second, the mitochondrial outer membrane enzyme glycerol-3-phosphate acyltransferase esterifies an acyl-group to the sn-1 position of sn-glycerol 3-phosphate to form 1-acyl-sn-glycerol 3-phosphate (lysophosphatidic acid or LPA). Third, the enzyme 1-acyl-sn-glycerol-3-phosphate acyltransferase converts LPA into phosphatidic acid (PA or 1,2-diacyl-sn-glycerol 3-phosphate) by esterifying an acyl-group to the sn-2 position of the glycerol backbone. PA is then transferred to the inner mitochondrial membrane to continue cardiolipin synthesis. Fourth, magnesium-dependent phosphatidate cytidylyltransferase catalyzes the conversion of PA into CDP-diacylglycerol. Fifth, CDP-diacylglycerol--glycerol-3-phosphate 3-phosphatidyltransferase synthesizes phosphatidylglycerophosphate (PGP). Sixth, phosphatidylglycerophosphatase and protein-tyrosine phosphatase dephosphorylates PGP to form phosphatidylglycerol (PG). Last, cardiolipin synthase catalyzes the synthesis of cardiolipin by transferring a phosphatidyl group from a second CDP-diacylglycerol to PG. It requires a divalent metal cation cofactor.

Reactions among these elements
1. Dihydroxyacetone phosphate + NADH => Glycerol 3-phosphate + NAD; catalysed by Glycerol-3-phosphate dehydrogenase [NAD(+)], cytoplasmic (GPD1)
2. Anteisotridecanoyl-CoA + Glycerol 3-phosphate => Coenzyme A + LysoPA(a-13:0/0:0); catalysed by Glycerol-3-phosphate acyltransferase
3. LysoPA(a-13:0/0:0) + Isopentadecanoyl-CoA => PA(a-13:0/i-15:0) + Coenzyme A; catalysed by 1-Acyl-sn-glycerol-3-phosphate acyltransferase epsilon
4. Cytidine triphosphate + PA(a-13:0/i-15:0) => Pyrophosphate + CDP-DG(a-13:0/i-15:0); catalysed by Phosphatidate cytidylyltransferase 2
5. CDP-DG(a-13:0/i-15:0) + Glycerol 3-phosphate => PGP(a-13:0/i-15:0) + Cytidine monophosphate; catalysed by CDP-diacylglycerol--glycerol-3-phosphate 3-phosphatidyltransferase, mitochondrial

Proteins
Glycerol-3-phosphate dehydrogenase [NAD(+)], cytoplasmic (GPD1, Q5EA88); Glycerol-3-phosphate dehydrogenase [NAD(+)], cytoplasmic (GPD1, Q2HJE6); Phosphatidate cytidylyltransferase 2 (CDS2, A0JNC1); CDP-diacylglycerol--glycerol-3-phosphate 3-phosphatidyltransferase, mitochondrial (PGS1, Q2KJ28); Glycerol-3-phosphate acyltransferase; 1-Acyl-sn-glycerol-3-phosphate acyltransferase epsilon; Phosphatidylglycerophosphatase and protein-tyrosine phosphatase 1; Cardiolipin synthase

Genes in the diagram
GPAM, AGPAT4, PTPMT1, CRLS1

Metabolites
Anteisotridecanoyl-CoA; CDP-DG(a-13:0/i-15:0); Coenzyme A; Cytidine monophosphate; Cytidine triphosphate; Dihydroxyacetone phosphate; Glycerol 3-phosphate; Hydrogen Ion; Isopentadecanoyl-CoA; LysoPA(a-13:0/0:0); NAD; NADH; PA(a-13:0/i-15:0); PG(16:0/16:0); PGP(a-13:0/i-15:0); Phosphate; Pyrophosphate; Water

References
PMID 16305752, PMID 16276094, PMID 19393038